SRR9275288.asm1 (Gibbons-Lab/2021_microbiome_course_data): PHAs Metabolism
Organism: an organism or community that the file does not name
47 reactions and 1 gene.
The model file names no subsystems; reactions are grouped by the subsystem or pathway that their identifiers have in BiGG, VMH, KEGG or MetaCyc, so a group may be only a fragment of its pathway.

1. R 3 Hydroxyacid Acyl CoA Synthetase  C100
   3 hydroxydecanoic acid + ATP + CoA => (R)-Hydroxydecanoyl-CoA + AMP + Diphosphate  (cytosol)

2. R hydroxy acyl CoA thioesterase  C100
   (R)-Hydroxydecanoyl-CoA + H2O => 3 hydroxydecanoic acid + CoA + H+  (cytosol)
   Genes: k141_23_265

3. R 3 Hydroxyacid Acyl CoA Synthetase  C101
   3 Hydroxy 4Z decenic acid + ATP + CoA => 3 Hydroxy 4Z decenoyl CoA + AMP + Diphosphate  (cytosol)

4. 3 hydroxyacyl Coa dehydratase   R  3 hydroxy  4Z  decenyl CoA
   3 Hydroxy 4Z decenoyl CoA <=> 2 trans 4 cis decadienoyl CoA + H2O  (cytosol)

5. R hydroxy phenyl acyl CoA thioesterase  C101
   3 Hydroxy 4Z decenoyl CoA + H2O => 3 Hydroxy 4Z decenic acid + CoA + H+  (cytosol)
   Genes: k141_23_265

6. R 3 Hydroxyacid Acyl CoA Synthetase  C120
   3 Hydroxydodecanoic acid + ATP + CoA => (R)-3-Hydroxydodecanoyl-CoA + AMP + Diphosphate  (cytosol)

7. R hydroxy acyl CoA thioesterase  C120
   (R)-3-Hydroxydodecanoyl-CoA + H2O => 3 Hydroxydodecanoic acid + CoA + H+  (cytosol)
   Genes: k141_23_265

8. R 3 Hydroxyacid Acyl CoA Synthetase  C121
   3 Hydroxydodecanoic 5 en acid + ATP + CoA => (R)-Hydroxydodecanoyl-5-en-CoA + AMP + Diphosphate  (cytosol)

9. R hydroxy acyl CoA thioesterase  C121
   (R)-Hydroxydodecanoyl-5-en-CoA + H2O => 3 Hydroxydodecanoic 5 en acid + CoA + H+  (cytosol)
   Genes: k141_23_265

10. R 3 Hydroxyacid Acyl CoA Synthetase  C121d6
   3 Hydroxydodecanoic 6 en acid + ATP + CoA => 3 hydroxy 6Z dodedecenyl CoA + AMP + Diphosphate  (cytosol)

11. R hydroxy acyl CoA thioesterase  C121d6
   3 hydroxy 6Z dodedecenyl CoA + H2O => 3 Hydroxydodecanoic 6 en acid + CoA + H+  (cytosol)
   Genes: k141_23_265

12. R 3 Hydroxyacid Acyl CoA Synthetase  C140
   3 Hydroxytetradecanoic acid + ATP + CoA => (R)-3-hydroxytetradecanoyl-coa + AMP + Diphosphate  (cytosol)

13. R hydroxy acyl CoA thioesterase  C140
   (R)-3-hydroxytetradecanoyl-coa + H2O => 3 Hydroxytetradecanoic acid + CoA + H+  (cytosol)
   Genes: k141_23_265

14. R 3 Hydroxyacid Acyl CoA Synthetase  C141
   3 hydroxy cis myristol 7 en + ATP + CoA => (R)-3-hydroxy-cis-myristol-7-eoyl-CoA + AMP + Diphosphate  (cytosol)

15. R hydroxy acyl CoA thioesterase  C141
   (R)-3-hydroxy-cis-myristol-7-eoyl-CoA + H2O => 3 hydroxy cis myristol 7 en + CoA + H+  (cytosol)
   Genes: k141_23_265

16. R 3 Hydroxyacid Acyl CoA Synthetase  C141
   3 hydroxy 5Z tetradecenic acid + ATP + CoA => 3 hydroxy 5Z tetradecenyl CoA + AMP + Diphosphate  (cytosol)

17. R hydroxy acyl CoA thioesterase  C141
   3 hydroxy 5Z tetradecenyl CoA + H2O => 3 hydroxy 5Z tetradecenic acid + CoA + H+  (cytosol)
   Genes: k141_23_265

18. R 3 Hydroxyacid Acyl CoA Synthetase  C142
   3 hydroxy 5Z 8Z tetradecedienic acid + ATP + CoA => 3 hydroxy 5Z 8Z tetradecedienyl CoA + AMP + Diphosphate  (cytosol)

19. R hydroxy acyl CoA thioesterase  C142
   3 hydroxy 5Z 8Z tetradecedienyl CoA + H2O => 3 hydroxy 5Z 8Z tetradecedienic acid + CoA + H+  (cytosol)
   Genes: k141_23_265

20. R 3 Hydroxyacid Acyl CoA Synthetase  C160
   3 Hydroxyhexadecanoic acid + ATP + CoA => 3 Hydroxyhexadecanoyl CoA + AMP + Diphosphate  (cytosol)

21. R hydroxy acyl CoA thioesterase  C160
   3 Hydroxyhexadecanoyl CoA + H2O => 3 Hydroxyhexadecanoic acid + CoA + H+  (cytosol)
   Genes: k141_23_265

22. R 3 Hydroxyacid Acyl CoA Synthetase  C60
   3 hydroxyhexanoic acid + ATP + CoA => (R)-Hydroxyhexanoyl-CoA + AMP + Diphosphate  (cytosol)

23. R hydroxy acyl CoA thioesterase  C60
   (R)-Hydroxyhexanoyl-CoA + H2O => 3 hydroxyhexanoic acid + CoA + H+  (cytosol)
   Genes: k141_23_265

24. R 3 Hydroxyacid Acyl CoA Synthetase  C70
   3 hydroxyheptanoic acid + ATP + CoA => 3 Hydroxyheptanoyl CoA + AMP + Diphosphate  (cytosol)

25. R hydroxy acyl CoA thioesterase  C70
   3 Hydroxyheptanoyl CoA + H2O => 3 hydroxyheptanoic acid + CoA + H+  (cytosol)
   Genes: k141_23_265

26. R 3 Hydroxyacid Acyl CoA Synthetase  C80
   3 hydroxyoctanoic acid + ATP + CoA => (R)-Hydroxyoctanoyl-CoA + AMP + Diphosphate  (cytosol)

27. R hydroxy acyl CoA thioesterase  C80
   (R)-Hydroxyoctanoyl-CoA + H2O => 3 hydroxyoctanoic acid + CoA + H+  (cytosol)
   Genes: k141_23_265

28. R 3 Hydroxyacid Acyl CoA Synthetase  C90
   3 hydroxynonanoic acid + ATP + CoA => 3 Hydroxynonanoyl CoA + AMP + Diphosphate  (cytosol)

29. R hydroxy acyl CoA thioesterase  C90
   3 Hydroxynonanoyl CoA + H2O => 3 hydroxynonanoic acid + CoA + H+  (cytosol)
   Genes: k141_23_265

30. R 3 Hydroxyacid Acyl CoA Synthetase  Phenyl C100
   3 Hydroxy 10 phenyldecanoic acid + ATP + CoA => 3 Hydroxyphenyldecanoyl CoA + AMP + Diphosphate  (cytosol)

31. R hydroxy phenyl acyl CoA thioesterase  Phenyl C100
   3 Hydroxyphenyldecanoyl CoA + H2O => 3 Hydroxy 10 phenyldecanoic acid + CoA + H+  (cytosol)
   Genes: k141_23_265

32. R 3 Hydroxyacid Acyl CoA Synthetase  Phenyl C40
   3 Hydroxyphenylbutanoic acid + ATP + CoA => 3 Hydroxyphenylbutanoyl CoA + AMP + Diphosphate  (cytosol)

33. R hydroxy phenyl acyl CoA thioesterase  Phenyl C40
   3 Hydroxyphenylbutanoyl CoA + H2O => 3 Hydroxyphenylbutanoic acid + CoA + H+  (cytosol)
   Genes: k141_23_265

34. R 3 Hydroxyacid Acyl CoA Synthetase  Phenyl C50
   3 Hydroxy 5 phenylpentanoic acic + ATP + CoA => 3 Hydroxyphenylpentanoyl CoA + AMP + Diphosphate  (cytosol)

35. R hydroxy phenyl acyl CoA thioesterase  Phenyl C50
   3 Hydroxyphenylpentanoyl CoA + H2O => 3 Hydroxy 5 phenylpentanoic acic + CoA + H+  (cytosol)
   Genes: k141_23_265

36. R 3 Hydroxyacid Acyl CoA Synthetase  Phenyl C60
   3 Hydroxy 6 phenylhexanoic acid + ATP + CoA => 3 Hydroxyphenylhexanoyl CoA + AMP + Diphosphate  (cytosol)

37. R hydroxy phenyl acyl CoA thioesterase  Phenyl C60
   3 Hydroxyphenylhexanoyl CoA + H2O => 3 Hydroxy 6 phenylhexanoic acid + CoA + H+  (cytosol)
   Genes: k141_23_265

38. R 3 Hydroxyacid Acyl CoA Synthetase  Phenyl C70
   3 Hydroxy 7 phenylheptanoic acid + ATP + CoA => 3 Hydroxyphenylheptanoyl CoA + AMP + Diphosphate  (cytosol)

39. R hydroxy phenyl acyl CoA thioesterase  Phenyl C70
   3 Hydroxyphenylheptanoyl CoA + H2O => 3 Hydroxy 7 phenylheptanoic acid + CoA + H+  (cytosol)
   Genes: k141_23_265

40. R 3 Hydroxyacid Acyl CoA Synthetase  Phenyl C80
   3 Hydroxy 8 phenyloctanoic acid + ATP + CoA => 3 Hydroxyphenyloctanoyl CoA + AMP + Diphosphate  (cytosol)

41. R hydroxy phenyl acyl CoA thioesterase  Phenyl C80
   3 Hydroxyphenyloctanoyl CoA + H2O => 3 Hydroxy 8 phenyloctanoic acid + CoA + H+  (cytosol)
   Genes: k141_23_265

42. R 3 Hydroxyacid Acyl CoA Synthetase  Phenyl C90
   3 Hydroxy 9 phenylnonanoic acid + ATP + CoA => 3 Hydroxyphenylnonanoyl CoA + AMP + Diphosphate  (cytosol)

43. R hydroxy phenyl acyl CoA thioesterase  Phenyl C90
   3 Hydroxyphenylnonanoyl CoA + H2O => 3 Hydroxy 9 phenylnonanoic acid + CoA + H+  (cytosol)
   Genes: k141_23_265

44. R 3 Hydroxyacid Acyl CoA Synthetase  Acetylthio C40
   3 Hydroxy 4 acetylthiobutanoic acid + ATP + CoA => 3 Hydroxy 4 acetylthiobutanyl CoA + AMP + Diphosphate  (cytosol)

45. R hydroxy acetylthio acyl CoA thioesterase  Acetylthio C40
   3 Hydroxy 4 acetylthiobutanyl CoA + H2O => 3 Hydroxy 4 acetylthiobutanoic acid + CoA + H+  (cytosol)
   Genes: k141_23_265

46. R 3 Hydroxyacid Acyl CoA Synthetase  Acetylthio C60
   3 Hydroxy 6acetylthiohexanoic acid + ATP + CoA => 3 Hydroxy 6 acetylthiohexanoyl CoA + AMP + Diphosphate  (cytosol)

47. R hydroxy acetylthio acyl CoA thioesterase  Acetylthio C60
   3 Hydroxy 6 acetylthiohexanoyl CoA + H2O => 3 Hydroxy 6acetylthiohexanoic acid + CoA + H+  (cytosol)
   Genes: k141_23_265